One subsystem of Generated by homology with MetaCyc database (JunGeng/Microbiota-D3), a genome-scale metabolic model of Alistipes shahii WAL 8301: 4 reactions and 5 genes.

1. dihydroorotase;dihydrooratase, EC 3.5.2.3
   (S)-dihydroorotate + H2O <-> N-carbamoyl-L-aspartate + H+  (system)
   Genes: NQ492_RS03705

2. carbamoyl phosphate synthase;carbamoyl-phosphate synthetase;carbamoyl phosphate synthetase;glutamine-dependent carbamoyl-phosphate synthase;carbamoyl-phosphate synthase (glutamine-hydrolysing), EC 6.3.5.5
   2 ATP + L-glutamine + hydrogencarbonate + H2O -> 2 ADP + carbamoyl phosphate + L-glutamate + 2 H+ + phosphate  (system)
   Genes: carB or carA

3. orotidine-5'-phosphate decarboxylase;orotidine 5'-phosphate decarboxylase, EC 4.1.1.23
   orotidine 5'-phosphate + H+ -> CO2 + UMP  (system)
   Genes: pyrF

4. orotate phosphoribosyltransferase, EC 2.4.2.10
   orotidine 5'-phosphate + diphosphate <-> orotate + 5-phospho-alpha-D-ribose 1-diphosphate  (system)
   Genes: pyrE

Subsystem: UMP biosynthesis II